The Consensus Genome-Scale Metabolic Model of Yeast (hongzhonglu/digital_cell_course): Arginine and proline metabolism
Organism: Saccharomyces cerevisiae S288C
28 reactions and 16 genes.

reaction | equation | compartment | EC | gene rule | PMID
r_0145: adenosylmethionine decarboxylase | H+ + S-adenosyl-L-methionine => carbon dioxide + S-adenosylmethioninamine | cytoplasm | 4.1.1.50 | SPE2 [YOL052C] | 3087344
r_1001: spermidine synthase | putrescine + S-adenosylmethioninamine => 5'-S-methyl-5'-thioadenosine + H+ + spermidine | cytoplasm | 2.5.1.16 | SPE3 [YPR069C] | -
r_0331: deoxyhypusine synthase, cytosolic/mitochondrial | H2O [cytoplasm] + spermidine [cytoplasm] + ubiquinone-6 [mitochondrion] => 4-aminobutanal [cytoplasm] + trimethylenediamine [cytoplasm] + ubiquinol-6 [mitochondrion] | several | 2.5.1.46 | DYS1 [YHR068W] | -
r_4292: 4-Aminobutyraldehyde:NAD+ oxidoreductase | 4-aminobutanal + H2O + NADP(+) <=> gamma-aminobutyrate + 2 H+ + NADPH | cytoplasm | 1.2.1.3 | HFD1 [YMR110C] | -
r_4293: 4-aminobutanal:NAD+ 1-oxidoreductase; 4-aminobutyraldehyde:NAD+ oxidoreductase | 4-aminobutanal + H2O + NAD => gamma-aminobutyrate + 2 H+ + NADH | cytoplasm | 1.2.1.3 | HFD1 [YMR110C] | -
r_1002: spermine synthase | S-adenosylmethioninamine + spermidine => 5'-S-methyl-5'-thioadenosine + H+ + spermine | cytoplasm | 2.5.1.22 | SPE4 [YLR146C] | -
r_0937: poylamine oxidase | H2O + oxygen + spermine => 3-aminopropanal + hydrogen peroxide + spermidine | cytoplasm | 1.5.3.17 | FMS1 [YMR020W] | 12670477
r_2050: spermidine acetyltransferase | acetyl-CoA + spermidine => coenzyme A + H+ + N(1)-acetylspermidine | cytoplasm | - | - | -
r_0929: polyamine oxidase | H2O + N(1)-acetylspermidine + oxygen => 3-aminopropanal + hydrogen peroxide + N-acetylputrescine | cytoplasm | 1.5.3.17 | FMS1 [YMR020W] | 12670477
r_1739: diamine transaminase | acetyl-CoA + spermine => coenzyme A + H+ + N(1)-acetylspermine | cytoplasm | - | PAA1 [YDR071C] | -
r_0936: poylamine oxidase | H2O + N(1)-acetylspermine + oxygen => 3-aminopropanal + hydrogen peroxide + N(1)-acetylspermidine | cytoplasm | 1.5.3.17 | FMS1 [YMR020W] | 12670477
r_0199: amidase | 4-guanidinobutanamide + H2O => 4-guanidinobutanoic acid + ammonium | cytoplasm | 6.3.5.7 | AMD2 [YDR242W] or HER2 [YMR293C] | -
r_0201: Aminobutyraldehyde dehydrogenase | 4-aminobutanal + H2O + NAD => gamma-aminobutyrate + 2 H+ + NADH | mitochondrion | 1.2.1.5 | ALD4 [YOR374W] | -
r_0672: L-1-pyrroline-3-hydroxy-5-carboxylate dehydrogenase | 1-pyrroline-3-hydroxy-5-carboxylic acid + 2 H2O + NAD <=> erythro-4-hydroxy-L-glutamic acid + H+ + NADH | mitochondrion | 1.2.1.88 | PUT2 [YHR037W] | -
r_0673: L-4-hydroxyglutamate semialdehyde dehydrogenase | H2O + L-4-hydroxyglutamic semialdehyde + NAD <=> erythro-4-hydroxy-L-glutamic acid + 2 H+ + NADH | mitochondrion | 1.2.1.88 | PUT2 [YHR037W] | -
r_0681: L-erythro-4-hydroxyglutamate:2-oxoglutarate aminotransferase | 2-oxoglutarate + erythro-4-hydroxy-L-glutamic acid => 4-hydroxy-2-oxoglutarate + L-glutamate | cytoplasm | 2.6.1.1 | AAT2 [YLR027C] | -
r_0468: glutamate 5-kinase | ATP + L-glutamate => ADP + L-gamma-glutamyl phosphate | cytoplasm | 2.7.2.11 | PRO1 [YDR300C] | -
r_0473: glutamate-5-semialdehyde dehydrogenase | H+ + L-gamma-glutamyl phosphate + NADPH => L-glutamic 5-semialdehyde + NADP(+) + phosphate | cytoplasm | 1.2.1.41 | PRO2 [YOR323C] | -
r_1887: L-glutamate 5-semialdehyde dehydratase | L-glutamic 5-semialdehyde <=> 1-pyrroline-5-carboxylate + H+ + H2O | cytoplasm | - | - | -
r_0957: pyrroline-5-carboxylate reductase | 1-pyrroline-5-carboxylate + 2 H+ + NADPH => L-proline + NADP(+) | cytoplasm | 1.5.1.2 | PRO3 [YER023W] | -
r_0683: L-erythro-4-hydroxyglutamate:2-oxoglutarate aminotransferase | 2-oxoglutarate + erythro-4-hydroxy-L-glutamic acid => 4-hydroxy-2-oxoglutarate + L-glutamate | peroxisome | 2.6.1.1 | AAT2 [YLR027C] | -
r_0819: ornithine transaminase | 2-oxoglutarate + ornithine => L-glutamate + L-glutamic 5-semialdehyde | cytoplasm | 2.6.1.13 | CAR2 [YLR438W] | -
r_1871: L-1-pyrroline-3-hydroxy-5-carboxylate spontaneous conversion to L-4-hydroxyglutamate semialdehyde | 1-pyrroline-3-hydroxy-5-carboxylic acid + H+ + H2O => L-4-hydroxyglutamic semialdehyde | mitochondrion | - | - | -
r_4302: N4-Acetylaminobutanal:NAD+ oxidoreductase | H2O + NAD + N4-Acetylaminobutanal <=> 2 H+ + NADH + 4-Acetamidobutanoate | cytoplasm | 1.2.1.3 | HFD1 [YMR110C] | -
r_4363: R07420 | N-phosphocreatine => phosphate + creatinine | cytoplasm | - | - | -
r_4366: ATP:L-arginine Nomega-phosphotransferase | ADP + H+ + N(omega)-phospho-L-arginine <=> ATP + L-arginine | cytoplasm | 2.7.3.3 | - | -
r_0687: L-hydroxyproline reductase (NADP) | 1-pyrroline-3-hydroxy-5-carboxylic acid + 2 H+ + NADPH => NADP(+) + trans-4-hydroxy-L-proline | cytoplasm | 1.5.1.2 | PRO3 [YER023W] | -
r_4760: trans-4-hydroxy-L-proline dehydrogenase | NAD + trans-4-hydroxy-L-proline <=> 1-pyrroline-3-hydroxy-5-carboxylic acid + 2 H+ + NADH | cytoplasm | 1.5.1.2 | PRO3 [YER023W] | -